# Phosphatidylcholine Biosynthesis PC(20:1(11Z)/22:5(7Z,10Z,13Z,16Z,19Z)) (SMP0014617, PW015488)

Organism: Homo sapiens
Category: Metabolite Pathway / Metabolic

## Description
Phosphatidylcholines (PC) are a class of phospholipids that incorporate a phosphocholine headgroup into a diacylglycerol backbone. They are the most abundant phospholipid in eukaryotic cell membranes and has both structural and signalling roles. In eukaryotes, there exist two phosphatidylcholine biosynthesis pathways: the Kennedy pathway and the methylation pathway. The Kennedy pathway begins with the direct phosphorylation of free choline into phosphocholine followed by conversion into CDP-choline and subsequently phosphatidylcholine. It is the major synthesis route in animals. The methylation pathway involves the 3 successive methylations of phosphatidylethanolamine to form phosphatidylcholine. The first reaction of the Kennedy pathway involves the cytosol-localized enzyme choline/ethanolamine kinase catalyzing the conversion of choline into phosphocholine. Second, choline-phosphate cytidylyltransferase, localized to the endoplasmic reticulum membrane, catalyzes the conversion of phosphocholine to CDP-choline. Last, choline/ethanolaminephosphotransferase catalyzes phosphatidylcholine biosynthesis from CDP-choline. It requires either magnesium or manganese ions as cofactors. A parallel Kennedy pathway forms phosphatidylethanolamine from ethanolamine - the only difference being a different enzyme, ethanolamine-phosphate cytidylyltransferase, catalyzing the second step. Phosphatidylethanolamine is also synthesized from phosphatidylserine in the mitochondrial membrane by phosphatidylserine decarboxylase. Phosphatidylethanolamine funnels into the methylation pathway in which phosphatidylethanolamine N-methyltransferase (PEMT) then catalyzes three sequential N-methylation steps to convert phosphatidylethanolamine to phosphatidylcholine. PEMT uses S-adenosyl-L-methionine as a methyl donor.

## Proteins
Phosphatidylethanolamine N-methyltransferase (PEMT, Q9UBM1); Phosphatidylserine decarboxylase proenzyme (PISD, Q9UG56); Ethanolamine-phosphate cytidylyltransferase (PCYT2, Q99447); Choline/ethanolaminephosphotransferase 1 (CEPT1, Q9Y6K0); Choline kinase alpha (CHKA, P35790); Choline-phosphate cytidylyltransferase A (PCYT1A, P49585)

## Metabolites
Adenosine diphosphate; Adenosine triphosphate; CDP-Choline; CDP-Ethanolamine; Carbon dioxide; Choline; Cytidine monophosphate; Cytidine triphosphate; DG(20:1(11Z)/22:5(7Z,10Z,13Z,16Z,19Z)/0:0); Ethanolamine; Hydrogen Ion; O-Phosphoethanolamine; PC(20:1(11Z)/22:5(7Z,10Z,13Z,16Z,19Z)); PE(20:1(11Z)/22:5(7Z,10Z,13Z,16Z,19Z)); PE-NMe(20:1(11Z)/22:5(7Z,10Z,13Z,16Z,19Z)); PE-NMe2(20:1(11Z)/22:5(7Z,10Z,13Z,16Z,19Z)); PS(20:1(11Z)/22:5(7Z,10Z,13Z,16Z,19Z)); Phosphorylcholine; Pyrophosphate; S-Adenosylhomocysteine; S-Adenosylmethionine

## Steps
1. Ethanolamine + Adenosine triphosphate => Adenosine diphosphate + Hydrogen Ion + O-Phosphoethanolamine; catalyst: Choline kinase alpha (CHKA); EC 2.7.1.82
2. Cytidine triphosphate + O-Phosphoethanolamine => CDP-Ethanolamine + Pyrophosphate; catalyst: Ethanolamine-phosphate cytidylyltransferase (PCYT2); EC 2.7.7.14
3. CDP-Ethanolamine + DG(20:1(11Z)/22:5(7Z,10Z,13Z,16Z,19Z)/0:0) => Cytidine monophosphate + PE(20:1(11Z)/22:5(7Z,10Z,13Z,16Z,19Z)); catalyst: Choline/ethanolaminephosphotransferase 1 (CEPT1)
4. PE(20:1(11Z)/22:5(7Z,10Z,13Z,16Z,19Z)) + S-Adenosylmethionine => S-Adenosylhomocysteine + PE-NMe(20:1(11Z)/22:5(7Z,10Z,13Z,16Z,19Z)); catalyst: Phosphatidylethanolamine N-methyltransferase (PEMT)
5. PE-NMe(20:1(11Z)/22:5(7Z,10Z,13Z,16Z,19Z)) + S-Adenosylmethionine => PE-NMe2(20:1(11Z)/22:5(7Z,10Z,13Z,16Z,19Z)) + S-Adenosylhomocysteine; catalyst: Phosphatidylethanolamine N-methyltransferase (PEMT); EC 2.1.1.71
6. PE-NMe2(20:1(11Z)/22:5(7Z,10Z,13Z,16Z,19Z)) + S-Adenosylmethionine => S-Adenosylhomocysteine + PC(20:1(11Z)/22:5(7Z,10Z,13Z,16Z,19Z)); catalyst: Phosphatidylethanolamine N-methyltransferase (PEMT); EC 2.1.1.71
7. Choline + Adenosine triphosphate => Adenosine diphosphate + Phosphorylcholine; catalyst: Choline kinase alpha (CHKA)
8. Cytidine triphosphate + Phosphorylcholine => CDP-Choline + Pyrophosphate; catalyst: Choline-phosphate cytidylyltransferase A (PCYT1A); EC 2.7.7.15
9. DG(20:1(11Z)/22:5(7Z,10Z,13Z,16Z,19Z)/0:0) + CDP-Choline => Cytidine monophosphate + PC(20:1(11Z)/22:5(7Z,10Z,13Z,16Z,19Z)) + Hydrogen Ion; catalyst: Choline/ethanolaminephosphotransferase 1 (CEPT1)
10. PS(20:1(11Z)/22:5(7Z,10Z,13Z,16Z,19Z)) => PE(20:1(11Z)/22:5(7Z,10Z,13Z,16Z,19Z)) + Carbon dioxide; catalyst: Phosphatidylserine decarboxylase proenzyme (PISD)

## References
PMID 19915674, PMID 22791820, PMID 10893425, PMID 24387990, PMID 24387991, PMID 7918629, PMID 9083101, PMID 14702039